EMBL GEMs Anaerotruncus colihominis DSM 17241: Nucleotides
Organism: Anaerotruncus colihominis DSM 17241
3 reactions and 1 gene.
The model file names no subsystems; reactions are grouped by the subsystem or pathway that their identifiers have in BiGG, VMH, KEGG or MetaCyc, so a group may be only a fragment of its pathway.

reaction | equation | compartment | EC | gene rule | PMID
Adenylate kinase (d form) | DAMP + DATP <=> 2 DADP | cytosol | - | NQ528_RS16990 [WP_006873264_1] | -
Adenylate kinase | CMP + CTP <=> 2 CDP | cytosol | - | NQ528_RS16990 [WP_006873264_1] | -
Adenylate kinase | CTP + DCMP <=> CDP + DCDP | cytosol | - | NQ528_RS16990 [WP_006873264_1] | -